One subsystem of Model Exported from COBRA Toolbox (hongzhonglu/yeast_GEM_multi_omics_analysis), a genome-scale metabolic model of Saccharomyces cerevisiae S288C: 314 reactions and 24 genes (part 2 of 3).

reaction | equation | compartment | EC | gene rule | PMID
MLCL (1-18:1, 2-16:1, 4-18:1):PC (1-16:1, 2-16:1) acyltransferase, mitochondrial membrane | monolysocardiolipin (1-18:1, 2-16:1, 4-18:1) + phosphatidylcholine (1-16:1, 2-16:1) <-> cardiolipin (1-18:1, 2-16:1, 3-16:1, 4-18:1) + 1-acylglycerophosphocholine (16:1) | cytoplasm | - | TAZ1 | -
MLCL (1-18:1, 2-16:1, 4-18:1):PC (1-18:0, 2-16:1) acyltransferase, mitochondrial membrane | monolysocardiolipin (1-18:1, 2-16:1, 4-18:1) + phosphatidylcholine (1-18:0, 2-16:1) <-> cardiolipin (1-18:1, 2-16:1, 3-16:1, 4-18:1) + 1-acylglycerophosphocholine (18:0) | cytoplasm | - | TAZ1 | -
MLCL (1-18:1, 2-16:1, 4-18:1):PC (1-18:1, 2-16:1) acyltransferase, mitochondrial membrane | monolysocardiolipin (1-18:1, 2-16:1, 4-18:1) + phosphatidylcholine (1-18:1, 2-16:1) <-> cardiolipin (1-18:1, 2-16:1, 3-16:1, 4-18:1) + 1-acylglycerophosphocholine (18:1) | cytoplasm | - | TAZ1 | -
MLCL (2-18:1, 3-16:0, 4-16:1):PC (1-18:1, 2-16:1) acyltransferase, mitochondrial membrane | monolysocardiolipin (2-18:1, 3-16:0, 4-16:1) + phosphatidylcholine (1-18:1, 2-16:1) <-> cardiolipin (1-16:1, 2-18:1, 3-16:0, 4-16:1) + 1-acylglycerophosphocholine (18:1) | cytoplasm | - | TAZ1 | -
MLCL (2-18:1, 3-16:0, 4-16:1):PC (1-16:0, 2-16:1) acyltransferase, mitochondrial membrane | monolysocardiolipin (2-18:1, 3-16:0, 4-16:1) + phosphatidylcholine (1-16:0, 2-16:1) <-> cardiolipin (1-16:1, 2-18:1, 3-16:0, 4-16:1) + 1-acylglycerophosphocholine (16:0) | cytoplasm | - | TAZ1 | -
MLCL (2-18:1, 3-16:0, 4-16:1):PC (1-16:1, 2-16:1) acyltransferase, mitochondrial membrane | monolysocardiolipin (2-18:1, 3-16:0, 4-16:1) + phosphatidylcholine (1-16:1, 2-16:1) <-> cardiolipin (1-16:1, 2-18:1, 3-16:0, 4-16:1) + 1-acylglycerophosphocholine (16:1) | cytoplasm | - | TAZ1 | -
MLCL (2-18:1, 3-16:0, 4-16:1):PC (1-18:0, 2-16:1) acyltransferase, mitochondrial membrane | monolysocardiolipin (2-18:1, 3-16:0, 4-16:1) + phosphatidylcholine (1-18:0, 2-16:1) <-> cardiolipin (1-16:1, 2-18:1, 3-16:0, 4-16:1) + 1-acylglycerophosphocholine (18:0) | cytoplasm | - | TAZ1 | -
MLCL (2-18:1, 3-16:0, 4-16:1):PC (1-18:0, 2-18:1) acyltransferase, mitochondrial membrane | monolysocardiolipin (2-18:1, 3-16:0, 4-16:1) + phosphatidylcholine (1-18:0, 2-18:1) <-> 1-acylglycerophosphocholine (18:0) + cardiolipin (1-18:1, 2-18:1, 3-16:0, 4-16:1) | cytoplasm | - | TAZ1 | -
MLCL (2-18:1, 3-16:1, 4-16:1):PC (1-18:0, 2-16:1) acyltransferase, mitochondrial membrane | monolysocardiolipin (2-18:1, 3-16:1, 4-16:1) + phosphatidylcholine (1-18:0, 2-16:1) <-> cardiolipin (1-16:1, 2-18:1, 3-16:1, 4-16:1) + 1-acylglycerophosphocholine (18:0) | cytoplasm | - | TAZ1 | -
MLCL (2-18:1, 3-16:1, 4-16:1):PC (1-16:0, 2-16:1) acyltransferase, mitochondrial membrane | monolysocardiolipin (2-18:1, 3-16:1, 4-16:1) + phosphatidylcholine (1-16:0, 2-16:1) <-> cardiolipin (1-16:1, 2-18:1, 3-16:1, 4-16:1) + 1-acylglycerophosphocholine (16:0) | cytoplasm | - | TAZ1 | -
MLCL (2-18:1, 3-16:1, 4-16:1):PC (1-16:1, 2-16:1) acyltransferase, mitochondrial membrane | monolysocardiolipin (2-18:1, 3-16:1, 4-16:1) + phosphatidylcholine (1-16:1, 2-16:1) <-> cardiolipin (1-16:1, 2-18:1, 3-16:1, 4-16:1) + 1-acylglycerophosphocholine (16:1) | cytoplasm | - | TAZ1 | -
MLCL (2-18:1, 3-16:1, 4-16:1):PC (1-18:1, 2-16:1) acyltransferase, mitochondrial membrane | monolysocardiolipin (2-18:1, 3-16:1, 4-16:1) + phosphatidylcholine (1-18:1, 2-16:1) <-> cardiolipin (1-16:1, 2-18:1, 3-16:1, 4-16:1) + 1-acylglycerophosphocholine (18:1) | cytoplasm | - | TAZ1 | -
MLCL (1-16:1, 2-18:1, 4-16:1):PC (1-16:0, 2-16:1) acyltransferase, mitochondrial membrane | monolysocardiolipin (1-16:1, 2-18:1, 4-16:1) + phosphatidylcholine (1-16:0, 2-16:1) <-> cardiolipin (1-16:1, 2-18:1, 3-16:1, 4-16:1) + 1-acylglycerophosphocholine (16:0) | cytoplasm | - | TAZ1 | -
MLCL (1-16:1, 2-18:1, 4-16:1):PC (1-16:1, 2-16:1) acyltransferase, mitochondrial membrane | monolysocardiolipin (1-16:1, 2-18:1, 4-16:1) + phosphatidylcholine (1-16:1, 2-16:1) <-> cardiolipin (1-16:1, 2-18:1, 3-16:1, 4-16:1) + 1-acylglycerophosphocholine (16:1) | cytoplasm | - | TAZ1 | -
MLCL (1-16:1, 2-18:1, 4-16:1):PC (1-18:0, 2-16:1) acyltransferase, mitochondrial membrane | monolysocardiolipin (1-16:1, 2-18:1, 4-16:1) + phosphatidylcholine (1-18:0, 2-16:1) <-> cardiolipin (1-16:1, 2-18:1, 3-16:1, 4-16:1) + 1-acylglycerophosphocholine (18:0) | cytoplasm | - | TAZ1 | -
MLCL (1-16:1, 2-18:1, 4-16:1):PC (1-18:1, 2-16:1) acyltransferase, mitochondrial membrane | monolysocardiolipin (1-16:1, 2-18:1, 4-16:1) + phosphatidylcholine (1-18:1, 2-16:1) <-> cardiolipin (1-16:1, 2-18:1, 3-16:1, 4-16:1) + 1-acylglycerophosphocholine (18:1) | cytoplasm | - | TAZ1 | -
MLCL (2-18:1, 3-16:0, 4-16:1):PC (1-18:1, 2-18:1) acyltransferase, mitochondrial membrane | monolysocardiolipin (2-18:1, 3-16:0, 4-16:1) + phosphatidylcholine (1-18:1, 2-18:1) <-> 1-acylglycerophosphocholine (18:1) + cardiolipin (1-18:1, 2-18:1, 3-16:0, 4-16:1) | cytoplasm | - | TAZ1 | -
MLCL (2-18:1, 3-16:1, 4-16:1):PC (1-18:1, 2-18:1) acyltransferase, mitochondrial membrane | monolysocardiolipin (2-18:1, 3-16:1, 4-16:1) + phosphatidylcholine (1-18:1, 2-18:1) <-> 1-acylglycerophosphocholine (18:1) + cardiolipin (1-18:1, 2-18:1, 3-16:1, 4-16:1) | cytoplasm | - | TAZ1 | -
MLCL (2-18:1, 3-18:0, 4-16:1):PC (1-18:1, 2-16:1) acyltransferase, mitochondrial membrane | monolysocardiolipin (2-18:1, 3-18:0, 4-16:1) + phosphatidylcholine (1-18:1, 2-16:1) <-> cardiolipin (1-16:1, 2-18:1, 3-18:0, 4-16:1) + 1-acylglycerophosphocholine (18:1) | cytoplasm | - | TAZ1 | -
MLCL (2-18:1, 3-18:0, 4-16:1):PC (1-16:0, 2-16:1) acyltransferase, mitochondrial membrane | monolysocardiolipin (2-18:1, 3-18:0, 4-16:1) + phosphatidylcholine (1-16:0, 2-16:1) <-> cardiolipin (1-16:1, 2-18:1, 3-18:0, 4-16:1) + 1-acylglycerophosphocholine (16:0) | cytoplasm | - | TAZ1 | -
MLCL (2-18:1, 3-18:0, 4-16:1):PC (1-16:1, 2-16:1) acyltransferase, mitochondrial membrane | monolysocardiolipin (2-18:1, 3-18:0, 4-16:1) + phosphatidylcholine (1-16:1, 2-16:1) <-> cardiolipin (1-16:1, 2-18:1, 3-18:0, 4-16:1) + 1-acylglycerophosphocholine (16:1) | cytoplasm | - | TAZ1 | -
MLCL (2-18:1, 3-18:0, 4-16:1):PC (1-18:0, 2-16:1) acyltransferase, mitochondrial membrane | monolysocardiolipin (2-18:1, 3-18:0, 4-16:1) + phosphatidylcholine (1-18:0, 2-16:1) <-> cardiolipin (1-16:1, 2-18:1, 3-18:0, 4-16:1) + 1-acylglycerophosphocholine (18:0) | cytoplasm | - | TAZ1 | -
MLCL (2-18:1, 3-16:1, 4-16:1):PC (1-18:0, 2-18:1) acyltransferase, mitochondrial membrane | monolysocardiolipin (2-18:1, 3-16:1, 4-16:1) + phosphatidylcholine (1-18:0, 2-18:1) <-> 1-acylglycerophosphocholine (18:0) + cardiolipin (1-18:1, 2-18:1, 3-16:1, 4-16:1) | cytoplasm | - | TAZ1 | -
MLCL (2-18:1, 3-18:0, 4-16:1):PC (1-18:0, 2-18:1) acyltransferase, mitochondrial membrane | monolysocardiolipin (2-18:1, 3-18:0, 4-16:1) + phosphatidylcholine (1-18:0, 2-18:1) <-> 1-acylglycerophosphocholine (18:0) + cardiolipin (1-18:1, 2-18:1, 3-18:0, 4-16:1) | cytoplasm | - | TAZ1 | -
MLCL (2-18:1, 3-18:1, 4-16:1):PC (1-18:0, 2-16:1) acyltransferase, mitochondrial membrane | monolysocardiolipin (2-18:1, 3-18:1, 4-16:1) + phosphatidylcholine (1-18:0, 2-16:1) <-> cardiolipin (1-16:1, 2-18:1, 3-18:1, 4-16:1) + 1-acylglycerophosphocholine (18:0) | cytoplasm | - | TAZ1 | -
MLCL (2-18:1, 3-18:1, 4-16:1):PC (1-16:0, 2-16:1) acyltransferase, mitochondrial membrane | monolysocardiolipin (2-18:1, 3-18:1, 4-16:1) + phosphatidylcholine (1-16:0, 2-16:1) <-> cardiolipin (1-16:1, 2-18:1, 3-18:1, 4-16:1) + 1-acylglycerophosphocholine (16:0) | cytoplasm | - | TAZ1 | -
MLCL (2-18:1, 3-18:1, 4-16:1):PC (1-16:1, 2-16:1) acyltransferase, mitochondrial membrane | monolysocardiolipin (2-18:1, 3-18:1, 4-16:1) + phosphatidylcholine (1-16:1, 2-16:1) <-> cardiolipin (1-16:1, 2-18:1, 3-18:1, 4-16:1) + 1-acylglycerophosphocholine (16:1) | cytoplasm | - | TAZ1 | -
MLCL (2-18:1, 3-18:1, 4-16:1):PC (1-18:1, 2-16:1) acyltransferase, mitochondrial membrane | monolysocardiolipin (2-18:1, 3-18:1, 4-16:1) + phosphatidylcholine (1-18:1, 2-16:1) <-> cardiolipin (1-16:1, 2-18:1, 3-18:1, 4-16:1) + 1-acylglycerophosphocholine (18:1) | cytoplasm | - | TAZ1 | -
MLCL (1-16:1, 2-18:1, 4-16:1):PC (1-16:0, 2-18:1) acyltransferase, mitochondrial membrane | monolysocardiolipin (1-16:1, 2-18:1, 4-16:1) + phosphatidylcholine (1-16:0, 2-18:1) <-> cardiolipin (1-16:1, 2-18:1, 3-18:1, 4-16:1) + 1-acylglycerophosphocholine (16:0) | cytoplasm | - | TAZ1 | -
MLCL (1-16:1, 2-18:1, 4-16:1):PC (1-16:1, 2-18:1) acyltransferase, mitochondrial membrane | monolysocardiolipin (1-16:1, 2-18:1, 4-16:1) + phosphatidylcholine (1-16:1, 2-18:1) <-> cardiolipin (1-16:1, 2-18:1, 3-18:1, 4-16:1) + 1-acylglycerophosphocholine (16:1) | cytoplasm | - | TAZ1 | -
MLCL (1-16:1, 2-18:1, 4-16:1):PC (1-18:0, 2-18:1) acyltransferase, mitochondrial membrane | monolysocardiolipin (1-16:1, 2-18:1, 4-16:1) + phosphatidylcholine (1-18:0, 2-18:1) <-> cardiolipin (1-16:1, 2-18:1, 3-18:1, 4-16:1) + 1-acylglycerophosphocholine (18:0) | cytoplasm | - | TAZ1 | -
MLCL (1-16:1, 2-18:1, 4-16:1):PC (1-18:1, 2-18:1) acyltransferase, mitochondrial membrane | monolysocardiolipin (1-16:1, 2-18:1, 4-16:1) + phosphatidylcholine (1-18:1, 2-18:1) <-> cardiolipin (1-16:1, 2-18:1, 3-18:1, 4-16:1) + 1-acylglycerophosphocholine (18:1) | cytoplasm | - | TAZ1 | -
MLCL (2-18:1, 3-18:0, 4-16:1):PC (1-18:1, 2-18:1) acyltransferase, mitochondrial membrane | monolysocardiolipin (2-18:1, 3-18:0, 4-16:1) + phosphatidylcholine (1-18:1, 2-18:1) <-> 1-acylglycerophosphocholine (18:1) + cardiolipin (1-18:1, 2-18:1, 3-18:0, 4-16:1) | cytoplasm | - | TAZ1 | -
MLCL (2-18:1, 3-18:1, 4-16:1):PC (1-18:1, 2-18:1) acyltransferase, mitochondrial membrane | monolysocardiolipin (2-18:1, 3-18:1, 4-16:1) + phosphatidylcholine (1-18:1, 2-18:1) <-> 1-acylglycerophosphocholine (18:1) + cardiolipin (1-18:1, 2-18:1, 3-18:1, 4-16:1) | cytoplasm | - | TAZ1 | -
MLCL (2-18:1, 3-16:0, 4-18:1):PC (1-18:1, 2-16:1) acyltransferase, mitochondrial membrane | monolysocardiolipin (2-18:1, 3-16:0, 4-18:1) + phosphatidylcholine (1-18:1, 2-16:1) <-> cardiolipin (1-16:1, 2-18:1, 3-16:0, 4-18:1) + 1-acylglycerophosphocholine (18:1) | cytoplasm | - | TAZ1 | -
MLCL (2-18:1, 3-16:0, 4-18:1):PC (1-16:0, 2-16:1) acyltransferase, mitochondrial membrane | monolysocardiolipin (2-18:1, 3-16:0, 4-18:1) + phosphatidylcholine (1-16:0, 2-16:1) <-> cardiolipin (1-16:1, 2-18:1, 3-16:0, 4-18:1) + 1-acylglycerophosphocholine (16:0) | cytoplasm | - | TAZ1 | -
MLCL (2-18:1, 3-16:0, 4-18:1):PC (1-16:1, 2-16:1) acyltransferase, mitochondrial membrane | monolysocardiolipin (2-18:1, 3-16:0, 4-18:1) + phosphatidylcholine (1-16:1, 2-16:1) <-> cardiolipin (1-16:1, 2-18:1, 3-16:0, 4-18:1) + 1-acylglycerophosphocholine (16:1) | cytoplasm | - | TAZ1 | -
MLCL (2-18:1, 3-16:0, 4-18:1):PC (1-18:0, 2-16:1) acyltransferase, mitochondrial membrane | monolysocardiolipin (2-18:1, 3-16:0, 4-18:1) + phosphatidylcholine (1-18:0, 2-16:1) <-> cardiolipin (1-16:1, 2-18:1, 3-16:0, 4-18:1) + 1-acylglycerophosphocholine (18:0) | cytoplasm | - | TAZ1 | -
MLCL (2-18:1, 3-18:1, 4-16:1):PC (1-18:0, 2-18:1) acyltransferase, mitochondrial membrane | monolysocardiolipin (2-18:1, 3-18:1, 4-16:1) + phosphatidylcholine (1-18:0, 2-18:1) <-> 1-acylglycerophosphocholine (18:0) + cardiolipin (1-18:1, 2-18:1, 3-18:1, 4-16:1) | cytoplasm | - | TAZ1 | -
MLCL (2-18:1, 3-16:0, 4-18:1):PC (1-18:0, 2-18:1) acyltransferase, mitochondrial membrane | monolysocardiolipin (2-18:1, 3-16:0, 4-18:1) + phosphatidylcholine (1-18:0, 2-18:1) <-> 1-acylglycerophosphocholine (18:0) + cardiolipin (1-18:1, 2-18:1, 3-16:0, 4-18:1) | cytoplasm | - | TAZ1 | -
MLCL (2-18:1, 3-16:1, 4-18:1):PC (1-18:0, 2-16:1) acyltransferase, mitochondrial membrane | monolysocardiolipin (2-18:1, 3-16:1, 4-18:1) + phosphatidylcholine (1-18:0, 2-16:1) <-> cardiolipin (1-16:1, 2-18:1, 3-16:1, 4-18:1) + 1-acylglycerophosphocholine (18:0) | cytoplasm | - | TAZ1 | -
MLCL (2-18:1, 3-16:1, 4-18:1):PC (1-16:0, 2-16:1) acyltransferase, mitochondrial membrane | monolysocardiolipin (2-18:1, 3-16:1, 4-18:1) + phosphatidylcholine (1-16:0, 2-16:1) <-> cardiolipin (1-16:1, 2-18:1, 3-16:1, 4-18:1) + 1-acylglycerophosphocholine (16:0) | cytoplasm | - | TAZ1 | -
MLCL (2-18:1, 3-16:1, 4-18:1):PC (1-16:1, 2-16:1) acyltransferase, mitochondrial membrane | monolysocardiolipin (2-18:1, 3-16:1, 4-18:1) + phosphatidylcholine (1-16:1, 2-16:1) <-> cardiolipin (1-16:1, 2-18:1, 3-16:1, 4-18:1) + 1-acylglycerophosphocholine (16:1) | cytoplasm | - | TAZ1 | -
MLCL (2-18:1, 3-16:1, 4-18:1):PC (1-18:1, 2-16:1) acyltransferase, mitochondrial membrane | monolysocardiolipin (2-18:1, 3-16:1, 4-18:1) + phosphatidylcholine (1-18:1, 2-16:1) <-> cardiolipin (1-16:1, 2-18:1, 3-16:1, 4-18:1) + 1-acylglycerophosphocholine (18:1) | cytoplasm | - | TAZ1 | -
MLCL (1-16:1, 2-18:1, 4-18:1):PC (1-16:0, 2-16:1) acyltransferase, mitochondrial membrane | monolysocardiolipin (1-16:1, 2-18:1, 4-18:1) + phosphatidylcholine (1-16:0, 2-16:1) <-> cardiolipin (1-16:1, 2-18:1, 3-16:1, 4-18:1) + 1-acylglycerophosphocholine (16:0) | cytoplasm | - | TAZ1 | -
MLCL (1-16:1, 2-18:1, 4-18:1):PC (1-16:1, 2-16:1) acyltransferase, mitochondrial membrane | monolysocardiolipin (1-16:1, 2-18:1, 4-18:1) + phosphatidylcholine (1-16:1, 2-16:1) <-> cardiolipin (1-16:1, 2-18:1, 3-16:1, 4-18:1) + 1-acylglycerophosphocholine (16:1) | cytoplasm | - | TAZ1 | -
MLCL (1-16:1, 2-18:1, 4-18:1):PC (1-18:0, 2-16:1) acyltransferase, mitochondrial membrane | monolysocardiolipin (1-16:1, 2-18:1, 4-18:1) + phosphatidylcholine (1-18:0, 2-16:1) <-> cardiolipin (1-16:1, 2-18:1, 3-16:1, 4-18:1) + 1-acylglycerophosphocholine (18:0) | cytoplasm | - | TAZ1 | -
MLCL (1-16:1, 2-18:1, 4-18:1):PC (1-18:1, 2-16:1) acyltransferase, mitochondrial membrane | monolysocardiolipin (1-16:1, 2-18:1, 4-18:1) + phosphatidylcholine (1-18:1, 2-16:1) <-> cardiolipin (1-16:1, 2-18:1, 3-16:1, 4-18:1) + 1-acylglycerophosphocholine (18:1) | cytoplasm | - | TAZ1 | -
MLCL (2-18:1, 3-16:0, 4-18:1):PC (1-18:1, 2-18:1) acyltransferase, mitochondrial membrane | monolysocardiolipin (2-18:1, 3-16:0, 4-18:1) + phosphatidylcholine (1-18:1, 2-18:1) <-> 1-acylglycerophosphocholine (18:1) + cardiolipin (1-18:1, 2-18:1, 3-16:0, 4-18:1) | cytoplasm | - | TAZ1 | -
MLCL (2-18:1, 3-16:1, 4-18:1):PC (1-18:1, 2-18:1) acyltransferase, mitochondrial membrane | monolysocardiolipin (2-18:1, 3-16:1, 4-18:1) + phosphatidylcholine (1-18:1, 2-18:1) <-> 1-acylglycerophosphocholine (18:1) + cardiolipin (1-18:1, 2-18:1, 3-16:1, 4-18:1) | cytoplasm | - | TAZ1 | -
MLCL (1-16:0, 2-16:1, 4-16:1):PC (1-18:1, 2-16:1) acyltransferase, mitochondrial membrane | monolysocardiolipin (1-16:0, 2-16:1, 4-16:1) + phosphatidylcholine (1-18:1, 2-16:1) <-> cardiolipin (1-16:0, 2-16:1, 3-16:1, 4-16:1) + 1-acylglycerophosphocholine (18:1) | cytoplasm | - | TAZ1 | -
MLCL (1-16:0, 2-16:1, 4-16:1):PC (1-16:0, 2-16:1) acyltransferase, mitochondrial membrane | monolysocardiolipin (1-16:0, 2-16:1, 4-16:1) + phosphatidylcholine (1-16:0, 2-16:1) <-> cardiolipin (1-16:0, 2-16:1, 3-16:1, 4-16:1) + 1-acylglycerophosphocholine (16:0) | cytoplasm | - | TAZ1 | -
MLCL (1-16:0, 2-16:1, 4-16:1):PC (1-16:1, 2-16:1) acyltransferase, mitochondrial membrane | monolysocardiolipin (1-16:0, 2-16:1, 4-16:1) + phosphatidylcholine (1-16:1, 2-16:1) <-> cardiolipin (1-16:0, 2-16:1, 3-16:1, 4-16:1) + 1-acylglycerophosphocholine (16:1) | cytoplasm | - | TAZ1 | -
MLCL (1-16:0, 2-16:1, 4-16:1):PC (1-18:0, 2-16:1) acyltransferase, mitochondrial membrane | monolysocardiolipin (1-16:0, 2-16:1, 4-16:1) + phosphatidylcholine (1-18:0, 2-16:1) <-> cardiolipin (1-16:0, 2-16:1, 3-16:1, 4-16:1) + 1-acylglycerophosphocholine (18:0) | cytoplasm | - | TAZ1 | -
MLCL (2-18:1, 3-16:1, 4-18:1):PC (1-18:0, 2-18:1) acyltransferase, mitochondrial membrane | monolysocardiolipin (2-18:1, 3-16:1, 4-18:1) + phosphatidylcholine (1-18:0, 2-18:1) <-> 1-acylglycerophosphocholine (18:0) + cardiolipin (1-18:1, 2-18:1, 3-16:1, 4-18:1) | cytoplasm | - | TAZ1 | -
MLCL (1-16:0, 2-16:1, 4-16:1):PC (1-18:0, 2-18:1) acyltransferase, mitochondrial membrane | monolysocardiolipin (1-16:0, 2-16:1, 4-16:1) + phosphatidylcholine (1-18:0, 2-18:1) <-> cardiolipin (1-16:0, 2-16:1, 3-18:1, 4-16:1) + 1-acylglycerophosphocholine (18:0) | cytoplasm | - | TAZ1 | -
MLCL (1-16:0, 2-16:1, 4-16:1):PC (1-16:0, 2-18:1) acyltransferase, mitochondrial membrane | monolysocardiolipin (1-16:0, 2-16:1, 4-16:1) + phosphatidylcholine (1-16:0, 2-18:1) <-> cardiolipin (1-16:0, 2-16:1, 3-18:1, 4-16:1) + 1-acylglycerophosphocholine (16:0) | cytoplasm | - | TAZ1 | -
MLCL (1-16:0, 2-16:1, 4-16:1):PC (1-16:1, 2-18:1) acyltransferase, mitochondrial membrane | monolysocardiolipin (1-16:0, 2-16:1, 4-16:1) + phosphatidylcholine (1-16:1, 2-18:1) <-> cardiolipin (1-16:0, 2-16:1, 3-18:1, 4-16:1) + 1-acylglycerophosphocholine (16:1) | cytoplasm | - | TAZ1 | -
MLCL (1-16:0, 2-16:1, 4-16:1):PC (1-18:1, 2-18:1) acyltransferase, mitochondrial membrane | monolysocardiolipin (1-16:0, 2-16:1, 4-16:1) + phosphatidylcholine (1-18:1, 2-18:1) <-> cardiolipin (1-16:0, 2-16:1, 3-18:1, 4-16:1) + 1-acylglycerophosphocholine (18:1) | cytoplasm | - | TAZ1 | -
MLCL (1-16:0, 2-16:1, 4-18:1):PC (1-18:1, 2-16:1) acyltransferase, mitochondrial membrane | monolysocardiolipin (1-16:0, 2-16:1, 4-18:1) + phosphatidylcholine (1-18:1, 2-16:1) <-> cardiolipin (1-16:0, 2-16:1, 3-16:1, 4-18:1) + 1-acylglycerophosphocholine (18:1) | cytoplasm | - | TAZ1 | -
MLCL (1-16:0, 2-16:1, 4-18:1):PC (1-16:0, 2-16:1) acyltransferase, mitochondrial membrane | monolysocardiolipin (1-16:0, 2-16:1, 4-18:1) + phosphatidylcholine (1-16:0, 2-16:1) <-> cardiolipin (1-16:0, 2-16:1, 3-16:1, 4-18:1) + 1-acylglycerophosphocholine (16:0) | cytoplasm | - | TAZ1 | -
MLCL (1-16:0, 2-16:1, 4-18:1):PC (1-16:1, 2-16:1) acyltransferase, mitochondrial membrane | monolysocardiolipin (1-16:0, 2-16:1, 4-18:1) + phosphatidylcholine (1-16:1, 2-16:1) <-> cardiolipin (1-16:0, 2-16:1, 3-16:1, 4-18:1) + 1-acylglycerophosphocholine (16:1) | cytoplasm | - | TAZ1 | -
MLCL (1-16:0, 2-16:1, 4-18:1):PC (1-18:0, 2-16:1) acyltransferase, mitochondrial membrane | monolysocardiolipin (1-16:0, 2-16:1, 4-18:1) + phosphatidylcholine (1-18:0, 2-16:1) <-> cardiolipin (1-16:0, 2-16:1, 3-16:1, 4-18:1) + 1-acylglycerophosphocholine (18:0) | cytoplasm | - | TAZ1 | -
MLCL (1-16:0, 2-16:1, 4-18:1):PC (1-18:0, 2-18:1) acyltransferase, mitochondrial membrane | monolysocardiolipin (1-16:0, 2-16:1, 4-18:1) + phosphatidylcholine (1-18:0, 2-18:1) <-> 1-acylglycerophosphocholine (18:0) + cardiolipin (1-16:0, 2-16:1, 3-18:1, 4-18:1) | cytoplasm | - | TAZ1 | -
MLCL (1-16:1, 2-16:1, 4-18:1):PC (1-18:0, 2-18:1) acyltransferase, mitochondrial membrane | monolysocardiolipin (1-16:1, 2-16:1, 4-18:1) + phosphatidylcholine (1-18:0, 2-18:1) <-> 1-acylglycerophosphocholine (18:0) + cardiolipin (1-16:1, 2-16:1, 3-18:1, 4-18:1) | cytoplasm | - | TAZ1 | -
MLCL (1-18:0, 2-16:1, 4-16:1):PC (1-18:0, 2-18:1) acyltransferase, mitochondrial membrane | monolysocardiolipin (1-18:0, 2-16:1, 4-16:1) + phosphatidylcholine (1-18:0, 2-18:1) <-> cardiolipin (1-18:0, 2-16:1, 3-18:1, 4-16:1) + 1-acylglycerophosphocholine (18:0) | cytoplasm | - | TAZ1 | -
MLCL (1-18:0, 2-16:1, 4-16:1):PC (1-16:0, 2-18:1) acyltransferase, mitochondrial membrane | monolysocardiolipin (1-18:0, 2-16:1, 4-16:1) + phosphatidylcholine (1-16:0, 2-18:1) <-> cardiolipin (1-18:0, 2-16:1, 3-18:1, 4-16:1) + 1-acylglycerophosphocholine (16:0) | cytoplasm | - | TAZ1 | -
MLCL (1-18:0, 2-16:1, 4-16:1):PC (1-16:1, 2-18:1) acyltransferase, mitochondrial membrane | monolysocardiolipin (1-18:0, 2-16:1, 4-16:1) + phosphatidylcholine (1-16:1, 2-18:1) <-> cardiolipin (1-18:0, 2-16:1, 3-18:1, 4-16:1) + 1-acylglycerophosphocholine (16:1) | cytoplasm | - | TAZ1 | -
MLCL (1-18:0, 2-16:1, 4-16:1):PC (1-18:1, 2-18:1) acyltransferase, mitochondrial membrane | monolysocardiolipin (1-18:0, 2-16:1, 4-16:1) + phosphatidylcholine (1-18:1, 2-18:1) <-> cardiolipin (1-18:0, 2-16:1, 3-18:1, 4-16:1) + 1-acylglycerophosphocholine (18:1) | cytoplasm | - | TAZ1 | -
MLCL (1-16:0, 2-16:1, 4-18:1):PC (1-18:1, 2-18:1) acyltransferase, mitochondrial membrane | monolysocardiolipin (1-16:0, 2-16:1, 4-18:1) + phosphatidylcholine (1-18:1, 2-18:1) <-> 1-acylglycerophosphocholine (18:1) + cardiolipin (1-16:0, 2-16:1, 3-18:1, 4-18:1) | cytoplasm | - | TAZ1 | -
MLCL (1-16:1, 2-16:1, 4-18:1):PC (1-18:1, 2-18:1) acyltransferase, mitochondrial membrane | monolysocardiolipin (1-16:1, 2-16:1, 4-18:1) + phosphatidylcholine (1-18:1, 2-18:1) <-> 1-acylglycerophosphocholine (18:1) + cardiolipin (1-16:1, 2-16:1, 3-18:1, 4-18:1) | cytoplasm | - | TAZ1 | -
MLCL (1-18:0, 2-16:1, 4-18:1):PC (1-18:1, 2-16:1) acyltransferase, mitochondrial membrane | monolysocardiolipin (1-18:0, 2-16:1, 4-18:1) + phosphatidylcholine (1-18:1, 2-16:1) <-> cardiolipin (1-18:0, 2-16:1, 3-16:1, 4-18:1) + 1-acylglycerophosphocholine (18:1) | cytoplasm | - | TAZ1 | -
MLCL (1-18:0, 2-16:1, 4-18:1):PC (1-16:0, 2-16:1) acyltransferase, mitochondrial membrane | monolysocardiolipin (1-18:0, 2-16:1, 4-18:1) + phosphatidylcholine (1-16:0, 2-16:1) <-> cardiolipin (1-18:0, 2-16:1, 3-16:1, 4-18:1) + 1-acylglycerophosphocholine (16:0) | cytoplasm | - | TAZ1 | -
MLCL (1-18:0, 2-16:1, 4-18:1):PC (1-16:1, 2-16:1) acyltransferase, mitochondrial membrane | monolysocardiolipin (1-18:0, 2-16:1, 4-18:1) + phosphatidylcholine (1-16:1, 2-16:1) <-> cardiolipin (1-18:0, 2-16:1, 3-16:1, 4-18:1) + 1-acylglycerophosphocholine (16:1) | cytoplasm | - | TAZ1 | -
MLCL (1-18:0, 2-16:1, 4-18:1):PC (1-18:0, 2-16:1) acyltransferase, mitochondrial membrane | monolysocardiolipin (1-18:0, 2-16:1, 4-18:1) + phosphatidylcholine (1-18:0, 2-16:1) <-> cardiolipin (1-18:0, 2-16:1, 3-16:1, 4-18:1) + 1-acylglycerophosphocholine (18:0) | cytoplasm | - | TAZ1 | -
MLCL (1-18:0, 2-16:1, 4-18:1):PC (1-18:0, 2-18:1) acyltransferase, mitochondrial membrane | monolysocardiolipin (1-18:0, 2-16:1, 4-18:1) + phosphatidylcholine (1-18:0, 2-18:1) <-> 1-acylglycerophosphocholine (18:0) + cardiolipin (1-18:0, 2-16:1, 3-18:1, 4-18:1) | cytoplasm | - | TAZ1 | -
MLCL (1-18:1, 2-16:1, 4-18:1):PC (1-18:0, 2-18:1) acyltransferase, mitochondrial membrane | monolysocardiolipin (1-18:1, 2-16:1, 4-18:1) + phosphatidylcholine (1-18:0, 2-18:1) <-> 1-acylglycerophosphocholine (18:0) + cardiolipin (1-18:1, 2-16:1, 3-18:1, 4-18:1) | cytoplasm | - | TAZ1 | -
MLCL (1-16:0, 2-18:1, 4-16:1):PC (1-18:0, 2-16:1) acyltransferase, mitochondrial membrane | monolysocardiolipin (1-16:0, 2-18:1, 4-16:1) + phosphatidylcholine (1-18:0, 2-16:1) <-> cardiolipin (1-16:0, 2-18:1, 3-16:1, 4-16:1) + 1-acylglycerophosphocholine (18:0) | cytoplasm | - | TAZ1 | -
MLCL (1-16:0, 2-18:1, 4-16:1):PC (1-16:0, 2-16:1) acyltransferase, mitochondrial membrane | monolysocardiolipin (1-16:0, 2-18:1, 4-16:1) + phosphatidylcholine (1-16:0, 2-16:1) <-> cardiolipin (1-16:0, 2-18:1, 3-16:1, 4-16:1) + 1-acylglycerophosphocholine (16:0) | cytoplasm | - | TAZ1 | -
MLCL (1-16:0, 2-18:1, 4-16:1):PC (1-16:1, 2-16:1) acyltransferase, mitochondrial membrane | monolysocardiolipin (1-16:0, 2-18:1, 4-16:1) + phosphatidylcholine (1-16:1, 2-16:1) <-> cardiolipin (1-16:0, 2-18:1, 3-16:1, 4-16:1) + 1-acylglycerophosphocholine (16:1) | cytoplasm | - | TAZ1 | -
MLCL (1-16:0, 2-18:1, 4-16:1):PC (1-18:1, 2-16:1) acyltransferase, mitochondrial membrane | monolysocardiolipin (1-16:0, 2-18:1, 4-16:1) + phosphatidylcholine (1-18:1, 2-16:1) <-> cardiolipin (1-16:0, 2-18:1, 3-16:1, 4-16:1) + 1-acylglycerophosphocholine (18:1) | cytoplasm | - | TAZ1 | -
MLCL (1-18:0, 2-16:1, 4-18:1):PC (1-18:1, 2-18:1) acyltransferase, mitochondrial membrane | monolysocardiolipin (1-18:0, 2-16:1, 4-18:1) + phosphatidylcholine (1-18:1, 2-18:1) <-> 1-acylglycerophosphocholine (18:1) + cardiolipin (1-18:0, 2-16:1, 3-18:1, 4-18:1) | cytoplasm | - | TAZ1 | -
MLCL (1-18:1, 2-16:1, 4-18:1):PC (1-18:1, 2-18:1) acyltransferase, mitochondrial membrane | monolysocardiolipin (1-18:1, 2-16:1, 4-18:1) + phosphatidylcholine (1-18:1, 2-18:1) <-> 1-acylglycerophosphocholine (18:1) + cardiolipin (1-18:1, 2-16:1, 3-18:1, 4-18:1) | cytoplasm | - | TAZ1 | -
MLCL (1-16:0, 2-18:1, 4-16:1):PC (1-18:1, 2-18:1) acyltransferase, mitochondrial membrane | monolysocardiolipin (1-16:0, 2-18:1, 4-16:1) + phosphatidylcholine (1-18:1, 2-18:1) <-> cardiolipin (1-16:0, 2-18:1, 3-18:1, 4-16:1) + 1-acylglycerophosphocholine (18:1) | cytoplasm | - | TAZ1 | -
MLCL (1-16:0, 2-18:1, 4-16:1):PC (1-16:0, 2-18:1) acyltransferase, mitochondrial membrane | monolysocardiolipin (1-16:0, 2-18:1, 4-16:1) + phosphatidylcholine (1-16:0, 2-18:1) <-> cardiolipin (1-16:0, 2-18:1, 3-18:1, 4-16:1) + 1-acylglycerophosphocholine (16:0) | cytoplasm | - | TAZ1 | -
MLCL (1-16:0, 2-18:1, 4-16:1):PC (1-16:1, 2-18:1) acyltransferase, mitochondrial membrane | monolysocardiolipin (1-16:0, 2-18:1, 4-16:1) + phosphatidylcholine (1-16:1, 2-18:1) <-> cardiolipin (1-16:0, 2-18:1, 3-18:1, 4-16:1) + 1-acylglycerophosphocholine (16:1) | cytoplasm | - | TAZ1 | -
MLCL (1-16:0, 2-18:1, 4-16:1):PC (1-18:0, 2-18:1) acyltransferase, mitochondrial membrane | monolysocardiolipin (1-16:0, 2-18:1, 4-16:1) + phosphatidylcholine (1-18:0, 2-18:1) <-> cardiolipin (1-16:0, 2-18:1, 3-18:1, 4-16:1) + 1-acylglycerophosphocholine (18:0) | cytoplasm | - | TAZ1 | -
MLCL (1-16:0, 2-18:1, 4-18:1):PC (1-18:0, 2-16:1) acyltransferase, mitochondrial membrane | monolysocardiolipin (1-16:0, 2-18:1, 4-18:1) + phosphatidylcholine (1-18:0, 2-16:1) <-> cardiolipin (1-16:0, 2-18:1, 3-16:1, 4-18:1) + 1-acylglycerophosphocholine (18:0) | cytoplasm | - | TAZ1 | -
MLCL (1-16:0, 2-18:1, 4-18:1):PC (1-16:0, 2-16:1) acyltransferase, mitochondrial membrane | monolysocardiolipin (1-16:0, 2-18:1, 4-18:1) + phosphatidylcholine (1-16:0, 2-16:1) <-> cardiolipin (1-16:0, 2-18:1, 3-16:1, 4-18:1) + 1-acylglycerophosphocholine (16:0) | cytoplasm | - | TAZ1 | -
MLCL (1-16:0, 2-18:1, 4-18:1):PC (1-16:1, 2-16:1) acyltransferase, mitochondrial membrane | monolysocardiolipin (1-16:0, 2-18:1, 4-18:1) + phosphatidylcholine (1-16:1, 2-16:1) <-> cardiolipin (1-16:0, 2-18:1, 3-16:1, 4-18:1) + 1-acylglycerophosphocholine (16:1) | cytoplasm | - | TAZ1 | -
MLCL (1-16:0, 2-18:1, 4-18:1):PC (1-18:1, 2-16:1) acyltransferase, mitochondrial membrane | monolysocardiolipin (1-16:0, 2-18:1, 4-18:1) + phosphatidylcholine (1-18:1, 2-16:1) <-> cardiolipin (1-16:0, 2-18:1, 3-16:1, 4-18:1) + 1-acylglycerophosphocholine (18:1) | cytoplasm | - | TAZ1 | -
MLCL (1-16:0, 2-18:1, 4-18:1):PC (1-18:1, 2-18:1) acyltransferase, mitochondrial membrane | monolysocardiolipin (1-16:0, 2-18:1, 4-18:1) + phosphatidylcholine (1-18:1, 2-18:1) <-> 1-acylglycerophosphocholine (18:1) + cardiolipin (1-16:0, 2-18:1, 3-18:1, 4-18:1) | cytoplasm | - | TAZ1 | -
MLCL (1-16:1, 2-18:1, 4-18:1):PC (1-18:1, 2-18:1) acyltransferase, mitochondrial membrane | monolysocardiolipin (1-16:1, 2-18:1, 4-18:1) + phosphatidylcholine (1-18:1, 2-18:1) <-> 1-acylglycerophosphocholine (18:1) + cardiolipin (1-16:1, 2-18:1, 3-18:1, 4-18:1) | cytoplasm | - | TAZ1 | -

Subsystem: Glycerophospholipid metabolism